# Biosynthesis of secondary metabolites - Dickeya dianthicola (part 3 of 3)
KEGG pathway ddq01110
Organism: Dickeya dianthicola (Prokaryotes > Bacteria > Enterobacteria > Dickeya)
The steps and any description are KEGG's general ones. This genome's genes are matched to them by orthology.

## Further reactions
  1,2-Diacyl-sn-glycerol <=> Phosphatidate. ATP + 1,2-Diacyl-sn-glycerol <=> ADP + Phosphatidate (R02240, EC 2.7.1.107). Catalysed by diacylglycerol kinase (ATP): DDI_0340.
  ADP <=> ATP. ATP + NDP <=> ADP + Nucleoside triphosphate (R00331, EC 2.7.4.6). Catalysed by nucleoside-diphosphate kinase: DDI_2987.
  L-Glutamate 5-semialdehyde <=> L-Glutamyl 5-phosphate. L-Glutamate 5-semialdehyde + Orthophosphate + NADP+ <=> L-Glutamyl 5-phosphate + NADPH + H+ (R03313, EC 1.2.1.41). Catalysed by glutamate-5-semialdehyde dehydrogenase: DDI_3199.
  N-Acetyl-L-glutamate 5-semialdehyde <=> N-Acetyl-L-glutamate 5-phosphate. N-Acetyl-L-glutamate 5-semialdehyde + Orthophosphate + NADP+ <=> N-Acetyl-L-glutamate 5-phosphate + NADPH + H+ (R03443, EC 1.2.1.38). Catalysed by N-acetyl-gamma-glutamyl-phosphate reductase: DDI_4505.
  L-Ornithine <=> Putrescine. L-Ornithine <=> Putrescine + CO2 (R00670, EC 4.1.1.17). Catalysed by ornithine decarboxylase: DDI_0726.
  S-Adenosylmethioninamine + Putrescine <=> Spermidine. S-Adenosylmethioninamine + Putrescine <=> 5'-Methylthioadenosine + Spermidine (R01920, EC 2.5.1.16). Catalysed by spermidine synthase: DDI_3107.
  sn-Glycerol 3-phosphate <=> Glycerone phosphate. sn-Glycerol 3-phosphate + NAD+ <=> Glycerone phosphate + NADH + H+ (R00842, EC 1.1.1.94). Catalysed by glycerol-3-phosphate dehydrogenase (NAD(P)+): DDI_4495.
  sn-Glycerol 3-phosphate <=> Glycerone phosphate. sn-Glycerol 3-phosphate + NADP+ <=> Glycerone phosphate + NADPH + H+ (R00844, EC 1.1.1.94). Catalysed by glycerol-3-phosphate dehydrogenase (NAD(P)+): DDI_4495.
  sn-Glycerol 3-phosphate <=> Glycerone phosphate. sn-Glycerol 3-phosphate + FAD <=> Glycerone phosphate + FADH2 (R00848, EC 1.1.5.3). Catalysed by glycerol-3-phosphate dehydrogenase subunit B: DDI_3958; glycerol-3-phosphate dehydrogenase subunit C: DDI_3957.
  sn-Glycerol 3-phosphate <=> 1-Acyl-sn-glycerol 3-phosphate. sn-Glycerol 3-phosphate + Acyl-CoA <=> 1-Acyl-sn-glycerol 3-phosphate + CoA (R00851, EC 2.3.1.15). Catalysed by glycerol-3-phosphate O-acyltransferase: DDI_0339.
  sn-Glycerol 3-phosphate <=> 1-Acyl-sn-glycerol 3-phosphate. Acyl phosphate + sn-Glycerol 3-phosphate <=> 1-Acyl-sn-glycerol 3-phosphate + Orthophosphate (R12241, EC 2.3.1.275). Catalysed by acyl phosphate:glycerol-3-phosphate acyltransferase: DDI_3318.
  D-Ribulose 5-phosphate <=> D-Xylulose 5-phosphate (R01529, EC 5.1.3.1). Catalysed by ribulose-phosphate 3-epimerase: DDI_3906.
  2-Polyprenyl-6-methoxyphenol <=> 2-Polyprenyl-6-methoxy-1,4-benzoquinone. 2-Polyprenyl-6-methoxyphenol + Oxygen <=> 2-Polyprenyl-6-methoxy-1,4-benzoquinone + H2O (R08773, EC 1.14.13.-). Catalysed by 2-octaprenyl-6-methoxyphenol hydroxylase: DDI_0258.
  2-Polyprenyl-6-methoxy-1,4-benzoquinone <=> 2-Polyprenyl-3-methyl-6-methoxy-1,4-benzoquinone. 2-Polyprenyl-6-methoxy-1,4-benzoquinone + S-Adenosyl-L-methionine <=> 2-Polyprenyl-3-methyl-6-methoxy-1,4-benzoquinone + S-Adenosyl-L-homocysteine (R08774). Catalysed by demethylmenaquinone methyltransferase / 2-methoxy-6-polyprenyl-1,4-benzoquinol methylase: DDI_4509.
  2-Polyprenyl-3-methyl-6-methoxy-1,4-benzoquinone <=> 2-Polyprenyl-3-methyl-5-hydroxy-6-methoxy-1,4-benzoquinone. 2-Polyprenyl-3-methyl-6-methoxy-1,4-benzoquinone + Reduced acceptor + Oxygen <=> 2-Polyprenyl-3-methyl-5-hydroxy-6-methoxy-1,4-benzoquinone + Acceptor + H2O (R08775, EC 1.14.13.-). Catalysed by 3-demethoxyubiquinol 3-hydroxylase: DDI_1024.
  D-Fructose 6-phosphate <=> D-Fructose 1,6-bisphosphate. ATP + D-Fructose 6-phosphate <=> ADP + D-Fructose 1,6-bisphosphate (R00756, EC 2.7.1.11). Catalysed by 6-phosphofructokinase 1: DDI_4068.
  D-Fructose 1,6-bisphosphate <=> Glycerone phosphate + D-Glyceraldehyde 3-phosphate (R01068, EC 4.1.2.13). Catalysed by fructose-bisphosphate aldolase, class II: DDI_3653.
  D-Glyceraldehyde 3-phosphate <=> Glycerone phosphate (R01015, EC 5.3.1.1). Catalysed by triosephosphate isomerase (TIM): DDI_4063.
  D-Glyceraldehyde 3-phosphate <=> 3-Phospho-D-glyceroyl phosphate. D-Glyceraldehyde 3-phosphate + Orthophosphate + NAD+ <=> 3-Phospho-D-glyceroyl phosphate + NADH + H+ (R01061, EC 1.2.1.12). Catalysed by glyceraldehyde 3-phosphate dehydrogenase (phosphorylating): DDI_1869.
  D-Glyceraldehyde 3-phosphate + D-Fructose 6-phosphate <=> D-Erythrose 4-phosphate + D-Xylulose 5-phosphate. D-Fructose 6-phosphate + D-Glyceraldehyde 3-phosphate <=> D-Erythrose 4-phosphate + D-Xylulose 5-phosphate (R01067, EC 2.2.1.1). Catalysed by transketolase: DDI_0207, DDI_3657.
  D-Glyceraldehyde 3-phosphate + Sedoheptulose 7-phosphate <=> D-Xylulose 5-phosphate + D-Ribose 5-phosphate. Sedoheptulose 7-phosphate + D-Glyceraldehyde 3-phosphate <=> D-Ribose 5-phosphate + D-Xylulose 5-phosphate (R01641, EC 2.2.1.1). Catalysed by transketolase: DDI_0207, DDI_3657.
  D-Ribose 5-phosphate <=> 5-Phospho-alpha-D-ribose 1-diphosphate. ATP + D-Ribose 5-phosphate <=> AMP + 5-Phospho-alpha-D-ribose 1-diphosphate (R01049, EC 2.7.6.1). Catalysed by ribose-phosphate pyrophosphokinase: DDI_2034.
  D-Ribose 5-phosphate <=> D-Ribulose 5-phosphate (R01056, EC 5.3.1.6). Catalysed by ribose 5-phosphate isomerase A: DDI_3647.
  D-Glyceraldehyde 3-phosphate + Sedoheptulose 7-phosphate <=> D-Erythrose 4-phosphate + D-Fructose 6-phosphate. Sedoheptulose 7-phosphate + D-Glyceraldehyde 3-phosphate <=> D-Erythrose 4-phosphate + D-Fructose 6-phosphate (R08575, EC 2.2.1.2). Catalysed by transaldolase: DDI_3626.
  D-Fructose 6-phosphate <=> D-Fructose 1,6-bisphosphate. D-Fructose 1,6-bisphosphate + H2O <=> D-Fructose 6-phosphate + Orthophosphate (R00762, EC 3.1.3.11). Catalysed by fructose-1,6-bisphosphatase II: DDI_4059; fructose-1,6-bisphosphatase I: DDI_3671.
  2-Oxoadipate <=> Glutaryl-CoA. 2-Oxoadipate + CoA + NAD+ <=> Glutaryl-CoA + CO2 + NADH + H+ (R01933, EC 1.2.1.-). Catalysed by dihydrolipoyl dehydrogenase: DDI_3524; 2-oxoglutarate dehydrogenase E2 component (dihydrolipoamide succinyltransferase): DDI_1060.
  Indole <=> L-Tryptophan. L-Serine + Indole <=> L-Tryptophan + H2O (R00674, EC 4.2.1.20). Catalysed by tryptophan synthase alpha chain: DDI_1912; tryptophan synthase beta chain: DDI_1913.
  S-Adenosyl-L-methionine <=> S-Adenosylmethioninamine. S-Adenosyl-L-methionine + H+ <=> S-Adenosylmethioninamine + CO2 (R00178, EC 4.1.1.50). Catalysed by S-adenosylmethionine decarboxylase: DDI_3108.
  Urea-1-carboxylate <=> CO2. Urea-1-carboxylate + H2O <=> 2 CO2 + 2 Ammonia (R00005, EC 3.5.1.54). Catalysed by allophanate hydrolase: DDI_3235.
  L-Arginine <=> L-Citrulline. L-Arginine + H2O <=> L-Citrulline + Ammonia (R00552, EC 3.5.3.6). Catalysed by arginine deiminase: DDI_0166.
  L-Arginine <=> Agmatine. L-Arginine <=> Agmatine + CO2 (R00566, EC 4.1.1.19). Catalysed by arginine decarboxylase: DDI_3661.
  Agmatine <=> N-Carbamoylputrescine. Agmatine + H2O <=> N-Carbamoylputrescine + Ammonia (R01416, EC 3.5.3.12). Catalysed by agmatine deiminase: DDI_4065.
  Prephenate <=> 3-(4-Hydroxyphenyl)pyruvate. Prephenate + NAD+ <=> 3-(4-Hydroxyphenyl)pyruvate + CO2 + NADH + H+ (R01728, EC 1.3.1.12). Catalysed by chorismate mutase / prephenate dehydrogenase: DDI_3130.
  Isocitrate <=> Oxalosuccinate. Isocitrate + NADP+ <=> Oxalosuccinate + NADPH + H+ (R01899, EC 1.1.1.42). Catalysed by isocitrate dehydrogenase: DDI_2132.
  Oxalosuccinate <=> 2-Oxoglutarate. Oxalosuccinate <=> 2-Oxoglutarate + CO2 (R00268, EC 1.1.1.42). Catalysed by isocitrate dehydrogenase: DDI_2132.
  (S)-Malate <=> Oxaloacetate. (S)-Malate + Quinone <=> Oxaloacetate + Hydroquinone (R00361, EC 1.1.5.4). Catalysed by malate dehydrogenase (quinone): DDI_2773.
  (S)-Malate <=> Fumarate. (S)-Malate <=> Fumarate + H2O (R01082, EC 4.2.1.2). Catalysed by fumarate hydratase, class I: DDI_0653; fumarate hydratase, class II: DDI_1956.
  D-Glucose 1-phosphate <=> alpha-D-Glucose 6-phosphate (R00959, EC 5.4.2.2). Catalysed by phosphoglucomutase: DDI_1039.
  alpha-D-Glucose 6-phosphate <=> beta-D-Glucose 6-phosphate (R02739, EC 5.1.3.15, 5.3.1.9). Catalysed by glucose-6-phosphate 1-epimerase: DDI_1868; glucose-6-phosphate isomerase: DDI_3794.
  beta-D-Glucose 6-phosphate <=> D-Glucono-1,5-lactone 6-phosphate. beta-D-Glucose 6-phosphate + NADP+ <=> D-Glucono-1,5-lactone 6-phosphate + NADPH + H+ (R02736, EC 1.1.1.363, 1.1.1.49). Catalysed by glucose-6-phosphate 1-dehydrogenase: DDI_1835.
  D-Glucono-1,5-lactone 6-phosphate <=> 6-Phospho-D-gluconate. D-Glucono-1,5-lactone 6-phosphate + H2O <=> 6-Phospho-D-gluconate (R02035, EC 3.1.1.31). Catalysed by 6-phosphogluconolactonase: DDI_1096.
  6-Phospho-D-gluconate <=> D-Ribulose 5-phosphate. 6-Phospho-D-gluconate + NADP+ <=> D-Ribulose 5-phosphate + CO2 + NADPH + H+ (R01528, EC 1.1.1.44). Catalysed by 6-phosphogluconate dehydrogenase: DDI_1130.
  6-Phospho-D-gluconate <=> D-Ribulose 5-phosphate. 6-Phospho-D-gluconate + NAD+ <=> D-Ribulose 5-phosphate + CO2 + NADH + H+ (R10221, EC 1.1.1.343). Catalysed by 6-phosphogluconate dehydrogenase: DDI_1130.
  beta-D-Glucose 6-phosphate <=> D-Glucono-1,5-lactone 6-phosphate. beta-D-Glucose 6-phosphate + NAD+ <=> D-Glucono-1,5-lactone 6-phosphate + NADH + H+ (R10907, EC 1.1.1.363). Catalysed by glucose-6-phosphate 1-dehydrogenase: DDI_1835.
  alpha-D-Glucose 6-phosphate <=> beta-D-Fructose 6-phosphate (R02740, EC 5.3.1.9). Catalysed by glucose-6-phosphate isomerase: DDI_3794.
  alpha-D-Glucose 6-phosphate <=> D-Fructose 6-phosphate (R13199, EC 5.3.1.9). Catalysed by glucose-6-phosphate isomerase: DDI_3794.
  D-Glucose 1-phosphate <=> D-Glucose 6-phosphate (R08639, EC 5.4.2.2). Catalysed by phosphoglucomutase: DDI_1039.
  D-Glucose 6-phosphate <=> D-Glucose. ATP + D-Glucose <=> ADP + D-Glucose 6-phosphate (R00299, EC 2.7.1.2). Catalysed by glucokinase: DDI_4341.
  D-Gluconic acid <=> 6-Phospho-D-gluconate. ATP + D-Gluconic acid <=> ADP + 6-Phospho-D-gluconate (R01737, EC 2.7.1.12). Catalysed by gluconokinase: DDI_3952.
  D-Glucose 6-phosphate <=> D-Fructose 6-phosphate (R00771, EC 5.3.1.9). Catalysed by glucose-6-phosphate isomerase: DDI_3794.
  myo-Inositol <=> 2,4,6/3,5-Pentahydroxycyclohexanone. myo-Inositol + NAD+ <=> 2,4,6/3,5-Pentahydroxycyclohexanone + NADH + H+ (R01183, EC 1.1.1.18). Catalysed by myo-inositol 2-dehydrogenase / D-chiro-inositol 1-dehydrogenase: DDI_0578.
  Starch <=> D-Glucose 1-phosphate. Starch + Orthophosphate <=> Amylose + D-Glucose 1-phosphate (R02111, EC 2.4.1.1). Catalysed by glycogen phosphorylase: DDI_3934, DDI_3939; 4-alpha-glucanotransferase: DDI_3933.
  L-Homoserine <=> O-Succinyl-L-homoserine. Succinyl-CoA + L-Homoserine <=> CoA + O-Succinyl-L-homoserine (R01777, EC 2.3.1.46). Catalysed by homoserine O-acetyltransferase/O-succinyltransferase: DDI_0160; homoserine O-succinyltransferase/O-acetyltransferase: DDI_3807.
  O-Succinyl-L-homoserine <=> Succinate + L-Cystathionine. O-Succinyl-L-homoserine + L-Cysteine <=> L-Cystathionine + Succinate (R03260, EC 2.5.1.48). Catalysed by cystathionine gamma-synthase: DDI_4045.
  Succinate <=> Succinyl-CoA. ATP + Succinate + CoA <=> ADP + Orthophosphate + Succinyl-CoA (R00405, EC 6.2.1.5). Catalysed by succinyl-CoA synthetase alpha subunit: DDI_1062; succinyl-CoA synthetase beta subunit: DDI_1061.
  Succinate <=> Fumarate. Quinone + Succinate <=> Hydroquinone + Fumarate (R02164, EC 1.3.5.1). Catalysed by succinate dehydrogenase flavoprotein subunit: DDI_1056; succinate dehydrogenase iron-sulfur subunit: DDI_1057; succinate dehydrogenase cytochrome b subunit: DDI_1054; succinate dehydrogenase membrane anchor subunit: DDI_1055; succinate dehydrogenase flavoprotein subunit: DDI_3785; succinate dehydrogenase iron-sulfur subunit: DDI_3786; succinate dehydrogenase subunit C: DDI_3787; succinate dehydrogenase subunit D: DDI_3788.
  L-Threonine <=> 2-Oxobutanoate. L-Threonine <=> 2-Oxobutanoate + Ammonia (R00996, EC 4.3.1.19). Catalysed by threonine dehydratase: DDI_4023.
  Penicillin <=> 6-Aminopenicillanate. Penicillin + H2O <=> Carboxylate + 6-Aminopenicillanate (R02170, EC 3.5.1.11). Catalysed by penicillin G amidase: DDI_2343.
  Fe-coproporphyrin III <=> Coproporphyrin III. Fe-coproporphyrin III + 2 H+ <=> Coproporphyrin III + Fe2+ (R11329, EC 4.99.1.9). Catalysed by protoporphyrin/coproporphyrin ferrochelatase: DDI_0926.
  Aminofructose 6-phosphate <=> Iminoerythrose 4-phosphate. Aminofructose 6-phosphate + D-Ribose 5-phosphate <=> Iminoerythrose 4-phosphate + Sedoheptulose 7-phosphate (R06590, EC 2.2.1.1). Catalysed by transketolase: DDI_0207, DDI_3657.
  AMP <=> ADP. ATP + AMP <=> 2 ADP (R00127, EC 2.7.4.3). Catalysed by adenylate kinase: DDI_0925.
  IMP <=> 1-(5'-Phosphoribosyl)-5-formamido-4-imidazolecarboxamide. IMP + H2O <=> 1-(5'-Phosphoribosyl)-5-formamido-4-imidazolecarboxamide (R01127, EC 3.5.4.10). Catalysed by phosphoribosylaminoimidazolecarboxamide formyltransferase / IMP cyclohydrolase: DDI_4567.
  IMP <=> Xanthosine 5'-phosphate. IMP + NAD+ + H2O <=> Xanthosine 5'-phosphate + NADH + H+ (R01130, EC 1.1.1.205). Catalysed by IMP dehydrogenase: DDI_2975.
  Xanthosine 5'-phosphate <=> Xanthine. Xanthosine 5'-phosphate + Diphosphate <=> Xanthine + 5-Phospho-alpha-D-ribose 1-diphosphate (R02142, EC 2.4.2.22, 2.4.2.8). Catalysed by hypoxanthine phosphoribosyltransferase: DDI_3100; xanthine phosphoribosyltransferase: DDI_3205.
  Xanthosine 5'-phosphate <=> Xanthosine. Xanthosine 5'-phosphate + H2O <=> Xanthosine + Orthophosphate (R02719, EC 3.1.3.5). Catalysed by 5'-nucleotidase / UDP-sugar diphosphatase: DDI_0928.
  Xanthosine <=> Xanthine. Xanthosine + Orthophosphate <=> Xanthine + alpha-D-Ribose 1-phosphate (R02297, EC 2.4.2.1). Catalysed by purine-nucleoside phosphorylase: DDI_0470; purine/pyrimidine-nucleoside phosphorylase: DDI_0842.
  L-Asparagine <=> L-Aspartate. L-Asparagine + H2O <=> L-Aspartate + Ammonia (R00485, EC 3.5.1.1). Catalysed by L-asparaginase: DDI_0840, DDI_1873; L-asparaginase / beta-aspartyl-peptidase: DDI_4457.
  Sulfate <=> Adenylyl sulfate. ATP + Sulfate <=> Diphosphate + Adenylyl sulfate (R00529, EC 2.7.7.4). Catalysed by sulfate adenylyltransferase subunit 1: DDI_3272; sulfate adenylyltransferase subunit 2: DDI_3273.
  L-Asparagine <=> L-Aspartate. ATP + L-Aspartate + L-Glutamine + H2O <=> AMP + Diphosphate + L-Asparagine + L-Glutamate (R00578, EC 6.3.5.4). Catalysed by asparagine synthase (glutamine-hydrolysing): DDI_1027.
  Ethanol <=> Acetaldehyde. Ethanol + NAD+ <=> Acetaldehyde + NADH + H+ (R00754, EC 1.1.1.1). Catalysed by S-(hydroxymethyl)glutathione dehydrogenase / alcohol dehydrogenase: DDI_1641; acetaldehyde dehydrogenase / alcohol dehydrogenase: DDI_1890; alcohol dehydrogenase: DDI_2237.
  5-Phosphoribosylamine <=> 5-Phospho-alpha-D-ribose 1-diphosphate. 5-Phosphoribosylamine + Diphosphate + L-Glutamate <=> L-Glutamine + 5-Phospho-alpha-D-ribose 1-diphosphate + H2O (R01072, EC 2.4.2.14). Catalysed by amidophosphoribosyltransferase: DDI_2734.
  L-Leucine <=> 4-Methyl-2-oxopentanoate. L-Leucine + 2-Oxoglutarate <=> 4-Methyl-2-oxopentanoate + L-Glutamate (R01090, EC 2.6.1.42). Catalysed by branched-chain amino acid aminotransferase: DDI_4025.
  Phenyllactate <=> Phenylpyruvate. Phenyllactate + NAD+ <=> Phenylpyruvate + NADH + H+ (R01370, EC 1.1.1.237). Catalysed by hydroxycarboxylate dehydrogenase B: DDI_1237, DDI_2492.
  Phenyllactate <=> Phenylpyruvate. Phenyllactate + NADP+ <=> Phenylpyruvate + NADPH + H+ (R01371, EC 1.1.1.237). Catalysed by hydroxycarboxylate dehydrogenase B: DDI_1237, DDI_2492.
  alpha-D-Glucose <=> beta-D-Glucose (R01602, EC 5.1.3.3). Catalysed by aldose 1-epimerase: DDI_1084.
  beta-D-Glucose <=> beta-D-Glucose 6-phosphate. ATP + beta-D-Glucose <=> ADP + beta-D-Glucose 6-phosphate (R01600, EC 2.7.1.2). Catalysed by glucokinase: DDI_4341.
  Apo-[acyl-carrier protein] <=> Acyl-carrier protein. CoA + Apo-[acyl-carrier protein] <=> Adenosine 3',5'-bisphosphate + Acyl-carrier protein (R01625, EC 2.7.8.7). Catalysed by holo-[acyl-carrier protein] synthase: DDI_3040; enterobactin synthetase component D / holo-[acyl-carrier protein] synthase: DDI_0274, DDI_2609.
  alpha-D-Glucose <=> alpha-D-Glucose 6-phosphate. ATP + alpha-D-Glucose <=> ADP + alpha-D-Glucose 6-phosphate (R01786, EC 2.7.1.2). Catalysed by glucokinase: DDI_4341.
  (S)-3-Hydroxybutanoyl-CoA <=> Acetoacetyl-CoA. (S)-3-Hydroxybutanoyl-CoA + NAD+ <=> Acetoacetyl-CoA + NADH + H+ (R01975, EC 1.1.1.35). Catalysed by 3-hydroxyacyl-CoA dehydrogenase / enoyl-CoA hydratase / 3-hydroxybutyryl-CoA epimerase: DDI_2768; 3-hydroxyacyl-CoA dehydrogenase / enoyl-CoA hydratase / 3-hydroxybutyryl-CoA epimerase / enoyl-CoA isomerase: DDI_4525.
  N-Acetylornithine <=> N-Acetyl-L-glutamate 5-semialdehyde. N-Acetylornithine + 2-Oxoglutarate <=> N-Acetyl-L-glutamate 5-semialdehyde + L-Glutamate (R02283, EC 2.6.1.11). Catalysed by acetylornithine/N-succinyldiaminopimelate aminotransferase: DDI_3883.
  Prunasin <=> Mandelonitrile. Prunasin + H2O <=> Mandelonitrile + D-Glucose (R02558, EC 3.2.1.21). Catalysed by beta-glucosidase: DDI_1535.
  (R,R)-Butane-2,3-diol <=> (R)-Acetoin. (R,R)-Butane-2,3-diol + NAD+ <=> (R)-Acetoin + NADH + H+ (R02946, EC 1.1.1.4). Catalysed by meso-butanediol dehydrogenase / (S,S)-butanediol dehydrogenase / diacetyl reductase: DDI_3151.
  Prunasin <=> Amygdalin. Prunasin + D-Glucose <=> Amygdalin + H2O (R02985, EC 3.2.1.21). Catalysed by beta-glucosidase: DDI_1535.
  (S)-3-Hydroxybutanoyl-CoA <=> Crotonoyl-CoA. (S)-3-Hydroxybutanoyl-CoA <=> Crotonoyl-CoA + H2O (R03026, EC 4.2.1.17). Catalysed by 3-hydroxyacyl-CoA dehydrogenase / enoyl-CoA hydratase / 3-hydroxybutyryl-CoA epimerase: DDI_2768; 3-hydroxyacyl-CoA dehydrogenase / enoyl-CoA hydratase / 3-hydroxybutyryl-CoA epimerase / enoyl-CoA isomerase: DDI_4525.
  (R)-3-(4-Hydroxyphenyl)lactate <=> 3-(4-Hydroxyphenyl)pyruvate. (R)-3-(4-Hydroxyphenyl)lactate + NAD+ <=> 3-(4-Hydroxyphenyl)pyruvate + NADH + H+ (R03337, EC 1.1.1.237). Catalysed by hydroxycarboxylate dehydrogenase B: DDI_1237, DDI_2492.
  (R)-3-(4-Hydroxyphenyl)lactate <=> 3-(4-Hydroxyphenyl)pyruvate. (R)-3-(4-Hydroxyphenyl)lactate + NADP+ <=> 3-(4-Hydroxyphenyl)pyruvate + NADPH + H+ (R03339, EC 1.1.1.237). Catalysed by hydroxycarboxylate dehydrogenase B: DDI_1237, DDI_2492.
  (S,S)-Butane-2,3-diol <=> (S)-Acetoin. (S,S)-Butane-2,3-diol + NAD+ <=> (S)-Acetoin + NADH + H+ (R03707, EC 1.1.1.76). Catalysed by meso-butanediol dehydrogenase / (S,S)-butanediol dehydrogenase / diacetyl reductase: DDI_3151.
  5-Phosphoribosylamine <=> 5'-Phosphoribosylglycinamide. ATP + 5-Phosphoribosylamine + Glycine <=> ADP + Orthophosphate + 5'-Phosphoribosylglycinamide (R04144, EC 6.3.4.13). Catalysed by phosphoribosylamine---glycine ligase: DDI_4566.
  5'-Phosphoribosylglycinamide <=> 5'-Phosphoribosyl-N-formylglycinamide. 10-Formyltetrahydrofolate + 5'-Phosphoribosylglycinamide <=> Tetrahydrofolate + 5'-Phosphoribosyl-N-formylglycinamide (R04325, EC 2.1.2.2). Catalysed by phosphoribosylglycinamide formyltransferase 1: DDI_0973.
  5'-Phosphoribosyl-N-formylglycinamide <=> 2-(Formamido)-N1-(5'-phosphoribosyl)acetamidine. ATP + 5'-Phosphoribosyl-N-formylglycinamide + L-Glutamine + H2O <=> ADP + Orthophosphate + 2-(Formamido)-N1-(5'-phosphoribosyl)acetamidine + L-Glutamate (R04463, EC 6.3.5.3). Catalysed by phosphoribosylformylglycinamidine synthase: DDI_3027.
  2-(Formamido)-N1-(5'-phosphoribosyl)acetamidine <=> Aminoimidazole ribotide. ATP + 2-(Formamido)-N1-(5'-phosphoribosyl)acetamidine <=> ADP + Orthophosphate + Aminoimidazole ribotide (R04208, EC 6.3.3.1). Catalysed by phosphoribosylformylglycinamidine cyclo-ligase: DDI_0974.
  Aminoimidazole ribotide <=> 5-Carboxyamino-1-(5-phospho-D-ribosyl)imidazole. ATP + Aminoimidazole ribotide + HCO3- <=> ADP + Orthophosphate + 5-Carboxyamino-1-(5-phospho-D-ribosyl)imidazole (R07404, EC 6.3.4.18). Catalysed by 5-(carboxyamino)imidazole ribonucleotide synthase: DDI_2875.
  5-Carboxyamino-1-(5-phospho-D-ribosyl)imidazole <=> 1-(5-Phospho-D-ribosyl)-5-amino-4-imidazolecarboxylate (R07405, EC 5.4.99.18). Catalysed by 5-(carboxyamino)imidazole ribonucleotide mutase: DDI_2874.
  1-(5-Phospho-D-ribosyl)-5-amino-4-imidazolecarboxylate <=> 1-(5'-Phosphoribosyl)-5-amino-4-(N-succinocarboxamide)-imidazole. ATP + 1-(5-Phospho-D-ribosyl)-5-amino-4-imidazolecarboxylate + L-Aspartate <=> ADP + Orthophosphate + 1-(5'-Phosphoribosyl)-5-amino-4-(N-succinocarboxamide)-imidazole (R04591, EC 6.3.2.6). Catalysed by phosphoribosylaminoimidazole-succinocarboxamide synthase: DDI_0985.
  1-(5'-Phosphoribosyl)-5-amino-4-(N-succinocarboxamide)-imidazole <=> 1-(5'-Phosphoribosyl)-5-amino-4-imidazolecarboxamide. 1-(5'-Phosphoribosyl)-5-amino-4-(N-succinocarboxamide)-imidazole <=> Fumarate + 1-(5'-Phosphoribosyl)-5-amino-4-imidazolecarboxamide (R04559, EC 4.3.2.2). Catalysed by adenylosuccinate lyase: DDI_2137, DDI_3989.
  1-(5'-Phosphoribosyl)-5-amino-4-imidazolecarboxamide <=> 1-(5'-Phosphoribosyl)-5-formamido-4-imidazolecarboxamide. 10-Formyltetrahydrofolate + 1-(5'-Phosphoribosyl)-5-amino-4-imidazolecarboxamide <=> Tetrahydrofolate + 1-(5'-Phosphoribosyl)-5-formamido-4-imidazolecarboxamide (R04560, EC 2.1.2.3). Catalysed by phosphoribosylaminoimidazolecarboxamide formyltransferase / IMP cyclohydrolase: DDI_4567.
  5'-Phosphoribosylglycinamide <=> 5'-Phosphoribosyl-N-formylglycinamide. Formate + ATP + 5'-Phosphoribosylglycinamide <=> ADP + Orthophosphate + 5'-Phosphoribosyl-N-formylglycinamide (R06974, EC 6.3.1.21). Catalysed by phosphoribosylglycinamide formyltransferase 2: DDI_1837.
  (2S,3S)-3-Hydroxy-2-methylbutanoyl-CoA <=> 2-Methylacetoacetyl-CoA. (2S,3S)-3-Hydroxy-2-methylbutanoyl-CoA + NAD+ <=> 2-Methylacetoacetyl-CoA + NADH + H+ (R04203, EC 1.1.1.35). Catalysed by 3-hydroxyacyl-CoA dehydrogenase / enoyl-CoA hydratase / 3-hydroxybutyryl-CoA epimerase: DDI_2768; 3-hydroxyacyl-CoA dehydrogenase / enoyl-CoA hydratase / 3-hydroxybutyryl-CoA epimerase / enoyl-CoA isomerase: DDI_4525.
  (2S,3S)-3-Hydroxy-2-methylbutanoyl-CoA <=> 2-Methylbut-2-enoyl-CoA. (2S,3S)-3-Hydroxy-2-methylbutanoyl-CoA <=> 2-Methylbut-2-enoyl-CoA + H2O (R04204, EC 4.2.1.17). Catalysed by 3-hydroxyacyl-CoA dehydrogenase / enoyl-CoA hydratase / 3-hydroxybutyryl-CoA epimerase: DDI_2768; 3-hydroxyacyl-CoA dehydrogenase / enoyl-CoA hydratase / 3-hydroxybutyryl-CoA epimerase / enoyl-CoA isomerase: DDI_4525.
  2-Octaprenyl-6-methoxy-1,4-benzoquinone <=> 2-Octaprenyl-3-methyl-6-methoxy-1,4-benzoquinone. 2-Octaprenyl-6-methoxy-1,4-benzoquinone + S-Adenosyl-L-methionine <=> 2-Octaprenyl-3-methyl-6-methoxy-1,4-benzoquinone + S-Adenosyl-L-homocysteine (R04990). Catalysed by demethylmenaquinone methyltransferase / 2-methoxy-6-polyprenyl-1,4-benzoquinol methylase: DDI_4509.
  2-Octaprenyl-3-methyl-5-hydroxy-6-methoxy-1,4-benzoquinone <=> Ubiquinone-8. 2-Octaprenyl-3-methyl-5-hydroxy-6-methoxy-1,4-benzoquinone + S-Adenosyl-L-methionine <=> Ubiquinone-8 + S-Adenosyl-L-homocysteine (R05614, EC 2.1.1.64). Catalysed by 2-polyprenyl-6-hydroxyphenyl methylase / 3-demethylubiquinone-9 3-methyltransferase: DDI_0943.
  meso-2,3-Butanediol <=> (R)-Acetoin. meso-2,3-Butanediol + NAD+ <=> (R)-Acetoin + NADH + H+ (R10505, EC 1.1.1.-). Catalysed by meso-butanediol dehydrogenase / (S,S)-butanediol dehydrogenase / diacetyl reductase: DDI_3151.
  Links Sinigrin and Sinigrin-6-phosphate. Sinigrin + Protein N(pi)-phospho-L-histidine <=> Sinigrin-6-phosphate + Protein histidine (R13791, EC 2.7.1.-). Catalysed by beta-glucoside PTS system EIICBA component: DDI_2415, DDI_3364.
  UDP-glucose <=> D-Glucose 1-phosphate. UTP + D-Glucose 1-phosphate <=> Diphosphate + UDP-glucose (R00289, EC 2.7.7.9). Catalysed by UTP--glucose-1-phosphate uridylyltransferase: DDI_1128, DDI_1886.
  D-Fructose <=> D-Fructose 6-phosphate. ATP + D-Fructose <=> ADP + D-Fructose 6-phosphate (R00760, EC 2.7.1.4). Catalysed by fructokinase: DDI_0123, DDI_0845, DDI_2041.
  Sucrose <=> D-Fructose. Sucrose + H2O <=> D-Fructose + D-Glucose (R00801, EC 3.2.1.20, 3.2.1.26). Catalysed by alpha-glucosidase: DDI_2480; beta-fructofuranosidase: DDI_0119, DDI_2042.
  Enzyme N6-(dihydrolipoyl)lysine + NAD+ <=> Enzyme N6-(lipoyl)lysine + NADH + H+ (R07618, EC 1.8.1.4). Catalysed by dihydrolipoyl dehydrogenase: DDI_3524.
  Sinigrin-6-phosphate + H2O <=> Allyl isothiocyanate + Sulfate + D-Glucose 6-phosphate (R13792, EC 3.2.1.86). Catalysed by 6-phospho-beta-glucosidase: DDI_0152, DDI_2414, DDI_3362, DDI_3363, DDI_3370.

## Other genes on the map
  DDI_3937: thiosulfate sulfurtransferase [K02439; EC 2.8.1.1]
  DDI_2504: phosphate acyltransferase [K03621; EC 2.3.1.274]
  DDI_4066: N-carbamoylputrescine amidase [K12251; EC 3.5.1.53]
  DDI_0820: L-tyrosine isonitrile synthase [K22952; EC 4.1.99.24]
  DDI_0464: 2-(all-trans-polyprenyl)phenol 6-hydroxylase (prephenate) accessory factor UbiT [K24843]

## Modules complete in this genome
  Valine/isoleucine biosynthesis, pyruvate => valine / 2-oxobutanoate => isoleucine (M00019)
  Cysteine biosynthesis, serine => cysteine (M00021)
  Shikimate pathway, phosphoenolpyruvate + erythrose-4P => chorismate (M00022)
  Tryptophan biosynthesis, chorismate => tryptophan (M00023)
  Phenylalanine biosynthesis, chorismate => phenylpyruvate => phenylalanine (M00024)
  Riboflavin biosynthesis, plants and bacteria, GTP => riboflavin/FMN/FAD (M00125)
  Histidine biosynthesis, PRPP => histidine (M00026)
  Glyoxylate cycle (M00012)
  Menaquinone biosynthesis, chorismate (+ polyprenyl-PP) => menaquinol (M00116)
  Ubiquinone biosynthesis, prokaryotes, chorismate (+ polyprenyl-PP) => ubiquinol (M00117)
  Pantothenate biosynthesis, valine/L-aspartate => pantothenate (M00119)
  Threonine biosynthesis, aspartate => homoserine => threonine (M00018)
  Heme biosynthesis, plants and bacteria, glutamate => heme (M00121)
  Leucine biosynthesis, 2-oxoisovalerate => 2-oxoisocaproate (M00432)
  Siroheme biosynthesis, glutamyl-tRNA => siroheme (M00846)
  dTDP-L-Rha biosynthesis, Glc-1P => dTDP-L-Rha (M00793)
  Ubiquinone biosynthesis, O2-independent, prokaryotes, chorismate (+ polyprenyl-PP) => ubiquinol (M00989)
  Achromobactin biosynthesis, serine + citrate => achromobactin (M01058)

## Related pathways
  Glycolysis / Gluconeogenesis; Citrate cycle (TCA cycle); Pentose phosphate pathway; Ascorbate and aldarate metabolism; Ubiquinone and other terpenoid-quinone biosynthesis; Arginine biosynthesis; Purine metabolism; Alanine, aspartate and glutamate metabolism; Glycine, serine and threonine metabolism; Monobactam biosynthesis; Cysteine and methionine metabolism; Valine, leucine and isoleucine degradation; Valine, leucine and isoleucine biosynthesis; Lysine biosynthesis; Carbapenem biosynthesis; Histidine metabolism; Tryptophan metabolism; Phenylalanine, tyrosine and tryptophan biosynthesis; Novobiocin biosynthesis; Phosphonate and phosphinate metabolism; Cyanoamino acid metabolism; Starch and sucrose metabolism; Streptomycin biosynthesis; Polyketide sugar unit biosynthesis; Acarbose and validamycin biosynthesis; Glycerophospholipid metabolism; alpha-Linolenic acid metabolism; Glyoxylate and dicarboxylate metabolism; Butanoate metabolism; Riboflavin metabolism; Pantothenate and CoA biosynthesis; Porphyrin metabolism; Terpenoid backbone biosynthesis; Biosynthesis of various other secondary metabolites; Biosynthesis of various plant secondary metabolites; Biosynthesis of siderophore group nonribosomal peptides
